# Nitrotoluene degradation - Aeromonas sp. ASNIH3
KEGG pathway aea00633
Organism: Aeromonas sp. ASNIH3 (Prokaryotes > Bacteria > other Gammaproteobacteria > Aeromonas)
Genes are placed on KEGG's reference pathway by orthology. The organism may not use every step.
Class: Metabolism > Xenobiotics biodegradation and metabolism

[Reactions]
- Trinitrotoluene => 4-Hydroxylamino-2,6-dinitrotoluene. Trinitrotoluene + 2 NADPH + 2 H+ <=> 4-Hydroxylamino-2,6-dinitrotoluene + 2 NADP+ + H2O (R08014, EC 1.-.-.-). Catalysed by N-ethylmaleimide reductase: C2U39_12955, C2U39_18315.
- 2,4-Diamino-6-nitrotoluene <=> 2,4-Diamino-6-hydroxylaminotoluene (R08034, EC 1.12.99.6). Catalysed by hydrogenase large subunit: C2U39_08925; hydrogenase small subunit: C2U39_08910.
- Trinitrotoluene => 4-Hydroxylamino-2,6-dinitrotoluene. Trinitrotoluene + 2 NADH + 2 H+ <=> 4-Hydroxylamino-2,6-dinitrotoluene + 2 NAD+ + H2O (R08017, EC 1.-.-.-). Catalysed by N-ethylmaleimide reductase: C2U39_12955, C2U39_18315.
- Trinitrotoluene => 2-Hydroxylamino-4,6-dinitrotoluene. Trinitrotoluene + 2 NADH + 2 H+ <=> 2-Hydroxylamino-4,6-dinitrotoluene + 2 NAD+ + H2O (R08042, EC 1.-.-.-). Catalysed by N-ethylmaleimide reductase: C2U39_12955, C2U39_18315.
